CH8-bin.22 (IdunBurgos/Enrichment_cultures_GEM_analysis), a genome-scale metabolic model of an organism or community that the file does not name: subsystems with one or two reactions
The model file names no subsystems; reactions are grouped by the subsystem or pathway that their identifiers have in BiGG, VMH, KEGG or MetaCyc, so a group may be only a fragment of its pathway.

Alternate Carbon and Nitrogen source, D Amino acids Metabolism
1. Delta1 piperideine 2 carboxylate reductase (1P2CBXLR)
   1-Pyrroline-2-carboxylate + 2 H+ + NADPH => NADP+ + L-Proline  (cytosol)
2. D Amino acid dehydrogenase  orn D (DAAD5)
   FAD + H2O + D-Ornithine => 5-Amino-2-oxopentanoate + FADH2 + Ammonium  (cytosol)

Pantothenate and CoA biosynthesis
1. 2-dehydropantoate formaldehyde-lyase (3-methyl-2-oxobutanoate-forming) (2DHPFALDL), EC 2.1.2.11, 4.1.2.12
   2-Dehydropantoate <=> 3-Methyl-2-oxobutanoate + Formaldehyde  (cytosol)
   Genes: gene198
2. Pantoate---beta-alanine ligase (PBAL), EC 6.3.2.1
   Beta-Alanine + ATP + (R)-Pantoate => AMP + H+ + (R)-Pantothenate + Diphosphate  (cytosol)
   Genes: gene902

Benzoate degradation
1. 3-oxoadipyl-CoA thiolase (3OXCOAT), EC 2.3.1.16, 2.3.1.174
   CoA + 3-Oxoadipyl-CoA => Acetyl-CoA + Succinyl-CoA  (cytosol)

Aromatic Acid Breakdown
1. Aldehyde dehydrogenase  4 hydroxyphenylacetaldehyde  NAD (4HALDD), EC 1.2.1.53
   4-Hydroxyphenylacetaldehyde + H2O + NAD+ <=> 4-Hydroxyphenylacetate + 2 H+ + NADH  (cytosol)
   Genes: gene1520

Cofactor and Prosthetic Group Biosynthesis, Thiamine Metabolism
1. 4 hydroxy benzyl alcohol dehydrogenase (4HBADH)
   4-Hydroxy-benzyl alcohol + NAD+ <=> 4-Hydroxybenzaldehyde + H+ + NADH  (cytosol)

Alanine, aspartate and glutamate metabolism
1. A4GA
   4-Aminobutanoate + Glyoxylate => Glycine + Succinic semialdehyde  (cytosol)

Aminosugars metabolism
1. Phosphoacetylglucosamine mutase (ACGAMPM), EC 5.4.2.3
   N-Acetyl-D-glucosamine 6-phosphate <=> N-Acetyl-D-glucosamine 1-phosphate  (cytosol)

Propanoate metabolism
1. Acetyl-CoA synthase (propionate) (ACS2), EC 6.2.1.17
   ATP + CoA + Propionate (n-C3:0) => AMP + Propanoyl-CoA + Diphosphate  (cytosol)
   Genes: gene405
2. Propionyl-CoA carboxylase (PPCOAC), EC 6.4.1.3
   ATP + Bicarbonate + Propanoyl-CoA => ADP + H+ + (S)-Methylmalonyl-CoA + Phosphate  (cytosol)
   Genes: gene2229

Nucleotides and nucleic acids
1. Deoxycytidine kinase (ADADir), EC 2.7.1.145, 2.7.1.213, 2.7.1.74
   ATP + Deoxycytidine => ADP + DCMP + H+  (cytosol)
2. Deoxyinosine kinase (DINSK)
   ATP + Deoxyinosine => ADP + DIMP C10H12N4O7P + H+  (cytosol)
   Genes: gene901

Nucleotides
1. ADPglucose diphosphatase (ADPGLC), EC 3.6.1.13, 3.6.1.21, 3.6.1.9
   ADPglucose + H2O => AMP + D-Glucose 1-phosphate + 2 H+  (cytosol)

Nitrogen metabolism
1. Agmatine deaminase (AGMDA), EC 3.5.3.12
   Agmatine + H2O => N-Carbamoylputrescine + Ammonium  (cytosol)
   Genes: gene1548
2. N-carbamoylputrescine amidohydrolase (CBPAH)
   N-Carbamoylputrescine + 2 H2O + H+ => Bicarbonate + Ammonium + Putrescine  (cytosol)
   Genes: gene1547

Coenzymes and prosthetic groups
1. 4 amino 5 hydroxymethyl 2 methylpyrimidine synthetase (AHMMPS_1)
   5-amino-1-(5-phospho-D-ribosyl)imidazole + H2O => 4-Amino-5-hydroxymethyl-2-methylpyrimidine + Glycolaldehyde + 0.5 O2 + Phosphate  (cytosol)
   Genes: gene705
2. Lumped reaction for synthesis of pime (X00002)
   2 H2O + H+ + Oxaloacetate + Pyruvate <=> 3 O2 + Pimelate  (cytosol)

IMP Biosynthesis
1. Phosphoribosylaminoimidazole carboxylase (AIRCr), EC 4.1.1.21
   5-amino-1-(5-phospho-D-ribosyl)imidazole + CO2 <=> 5-amino-1-(5-phospho-D-ribosyl)imidazole-4-carboxylate + H+  (cytosol)
   Genes: gene1338

Lipid Metabolism
1. Alkaline phosphatase (ALKP_1)
   Dihydroxyacetone phosphate + H2O => Dihydroxyacetone + Phosphate  (cytosol)
   Genes: gene206
2. NAD diphosphatase, peroxisomal (NADDPp_1)
   H2O + NAD+ <=> AMP + NMN + 2 H+  (cytosol)
   Genes: gene1472

Carbohydrate Metabolism
1. N-acetyl-D-mannosamine kinase (AMANK_1)
   N-Acetyl-D-mannosamine + ATP => N-Acetyl-D-mannosamine 6-phosphate + ADP + H+  (cytosol)
   Genes: gene2141

ATP-driven transport
1. L-arginine transport via ABC system (ARGabc), EC 3.6.3.21
   L-Arginine [extracellular space] + ATP [cytosol] + H2O [cytosol] => ADP [cytosol] + L-Arginine [cytosol] + H+ [cytosol] + Phosphate [cytosol]
   Genes: gene1817
2. NAabc
   ATP [cytosol] + H2O [cytosol] + Sodium [extracellular space] => ADP [cytosol] + H+ [cytosol] + Sodium [cytosol] + Phosphate [cytosol]
   Genes: gene717

Nicotinate and nicotinamide metabolism
1. L-aspartate oxidase (ASPO2), EC 1.4.1.21
   L-Aspartate + NAD+ => 2 H+ + Iminoaspartate + NADH  (cytosol)
   Genes: gene884
2. NAPRTase (rev) (NAPRT), EC 2.4.2.11
   H+ + Nicotinate + 5-Phospho-alpha-D-ribose 1-diphosphate <=> Nicotinate D-ribonucleotide + Diphosphate  (cytosol)

Cellulose Metabolism
1. Cellobiose phosphorylase (CEPA), EC 2.4.1.20
   Cellobiose + Phosphate => D-Glucose 1-phosphate + D-Glucose  (cytosol)

Energy Metabolism
1. Cytochrome-c oxidase (2 protons translocated) periplasm (CYOO2pp), EC 1.9.3.1
   2 Ferrocytochrome C [cytosol] + 4 H+ [cytosol] + 0.5 O2 [cytosol] => 2 Ferricytochrome c [cytosol] + H2O [cytosol] + 2 H+ [periplasm]
2. Menaquinone cytochrome oxidoreductase (periplasmic) 3 proton translocated / 2e- (CYTMQOR3pp)
   2 Ferricytochrome c [cytosol] + H+ [cytosol] + Menaquinol 8 [cytosol] => 2 Ferrocytochrome C [cytosol] + 3 H+ [periplasm] + Menaquinone 8 [cytosol]
   Genes: gene552

Glyoxylate and dicarboxylate metabolism
1. 2-dehydro-3-deoxy-phosphogluconate aldolase (DDPGA), EC 4.1.3.16, 4.1.3.42
   4 Hydroxy 2 oxoglutarate <=> Glyoxylate + Pyruvate  (cytosol)
   Genes: gene1097 or gene2072

Glyoxylate Metabolism
1. Dehydroglycine Hydratase (DHGLYH)
   Dehydroglycine + H2O + H+ => Glyoxylate + Ammonium  (cytosol)
   Genes: none (spontaneous)

Folate biosynthesis
1. Dihydroneopterin aldolase (DHNPA)
   Dihydroneopterin => 2 Amino 4 hydroxy 6 hydroxymethyl 7 8 dihydropteridine + Glycolaldehyde  (cytosol)
2. Dihydropteroate synthase (DHPS)
   2 Amino 4 hydroxy 6 hydroxymethyl 7 8 dihydropteridine + 4-Aminobenzoate => Dihydropteroate + H2O  (cytosol)
   Genes: gene1509

Phenylacetyl-CoA pathway
1. 1,2-Dihydroxy-1,2-dihydrophenylacetyl-CoA Hydratase/Isomerase/Ketothiolase complex (DHPACCOAHIT)
   1,2-Dihydroxy-1,2-dihydrophenylacetyl-CoA + CoA + 2 H2O => (3S)-3-Hydroxyadipyl-CoA + Acetyl-CoA + Hydrogen + H+  (cytosol)

Photosynthesis
1. Ferredoxin---NADP+ reductase (FNOR), EC 1.18.1.2
   2 Reduced ferredoxin + H+ + NADP+ <=> 2 Oxidized ferredoxin + NADPH  (cytosol)
   Genes: gene2006
2. Mehler reaction (MEHLER), EC 1.6.3.2
   H+ + NADPH + 0.5 O2 => H2O + NADP+  (cytosol)
   Genes: gene2357

Cholesterol metabolism
1. Farnesyltranstransferase (FRTT), EC 2.5.1.29
   Farnesyl diphosphate + Isopentenyl diphosphate => Geranylgeranyl diphosphate + Diphosphate  (cytosol)
   Genes: gene1194 or gene1825

Glucan Metabolism
1. Glucan hydrolysis by beta-1,4- and beta-1,3 glucosidase (GLS)
   Beta-1,3/1,4-glucan (Barley, n=4, Glc beta1->3,4 Glc) + 3 H2O => 4 D-Glucose  (cytosol)
   Genes: gene2210
2. Glucan hydrolysis by beta-1,4- and beta-1,3 glucosidase (GLS2)
   Beta-1,3/1,4-glucan (Barley, n=6, Glc beta1->3,4 Glc) + 5 H2O => 6 D-Glucose  (cytosol)
   Genes: gene2210

Glycerolipid metabolism
1. D-Glyceraldehyde dehydrogenase (GLYALDDr), EC 1.2.1.3
   D-Glyceraldehyde + H2O + NAD+ => (R)-Glycerate + 2 H+ + NADH  (cytosol)
   Genes: gene1520

Glutathione metabolism
1. Glutathione peridoxase (GTHPi), EC 1.11.1.9
   2 Reduced glutathione + Hydrogen peroxide => Oxidized glutathione + 2 H2O  (cytosol)
   Genes: gene1048

Teichoic acid biosynthesis
1. Trans-hexaprenyltranstransferase (HEXTT), EC 2.5.1.-
   All trans Hexaprenyl diphosphate + Isopentenyl diphosphate => All-trans-Heptaprenyl diphosphate + Diphosphate  (cytosol)
   Genes: gene1194

Energy Production and Conversion
1. Isocitrate:NADP+ oxidoreductase (decarboxylating) (ICITRED)
   Isocitrate + NADP+ <=> H+ + NADPH + Oxalosuccinate  (cytosol)
   Genes: gene426
2. Oxalosuccinate carboxy-lyase (2-oxoglutarate-forming) (OSUCCL)
   H+ + Oxalosuccinate => 2-Oxoglutarate + CO2  (cytosol)
   Genes: gene426

Inorganic polyphosphates metabolism
1. Inorganic diphosphatase (IDPh_1)
   H2O + Diphosphate => 2 Phosphate + H+  (cytosol)
   Genes: gene924

Lipids
1. B-ketoacyl synthetase (n-C14:0) (KAS2), EC 2.3.1.41
   Acetyl-CoA + 17 H+ + 6 Malonyl CoA + 12 NADPH => 6 CO2 + 7 CoA + 5 H2O + 12 NADP+ + Tetradecanoate (n-C14:0)  (cytosol)
   Genes: gene298 and gene299 and gene406

Fatty acid elongation
1. B-ketoacyl synthetase (palmitate, n-C16:0) (KAS8), EC 2.3.1.41, 2.3.1.85
   Acetyl-CoA + 20 H+ + 7 Malonyl CoA + 14 NADPH => 7 CO2 + 8 CoA + 6 H2O + Hexadecanoate (n-C16:0) + 14 NADP+  (cytosol)
   Genes: gene406 or (gene298 and gene299 and gene406)

Alternate Carbon
1. Manose epimerase (MANE)
   D-Mannose <=> D-Glucose  (cytosol)

Cysteine and methionine metabolism
1. METRR
   L-Methionine <=> D-Methionine  (cytosol)
   Genes: gene421

beta-Alanine metabolism
1. Nalpha-(beta-alanyl)-L-histidine hydrolase IR (NBAHH_ir)
   L-Carnosine + H2O => Beta-Alanine + L-Histidine  (cytosol)
   Genes: gene130

Other
1. Ammomnium proton dissociation (NH3c)
   H+ + Ammonia <=> Ammonium  (cytosol)
   Genes: none (spontaneous)

Biomass and maintenance functions
1. Nucleoside-triphosphatase (ATP) (NTP1), EC 3.6.1.15, 3.6.1.3, 3.6.1.5, 3.6.1.8, 3.6.3.1, 3.6.3.10, 3.6.3.11, 3.6.3.12, 3.6.3.14, 3.6.3.15, 3.6.3.16, 3.6.3.17, 3.6.3.18, 3.6.3.19, 3.6.3.2, 3.6.3.20, 3.6.3.21, 3.6.3.22, 3.6.3.23, 3.6.3.24, 3.6.3.25, 3.6.3.26, 3.6.3.27, 3.6.3.28, 3.6.3.29, 3.6.3.3, 3.6.3.30, 3.6.3.31, 3.6.3.32, 3.6.3.33, 3.6.3.34, 3.6.3.35, 3.6.3.36, 3.6.3.37, 3.6.3.38, 3.6.3.39, 3.6.3.4, 3.6.3.40, 3.6.3.41, 3.6.3.42, 3.6.3.43, 3.6.3.44, 3.6.3.46, 3.6.3.47, 3.6.3.48, 3.6.3.49, 3.6.3.5, 3.6.3.50, 3.6.3.51, 3.6.3.52, 3.6.3.53, 3.6.3.54, 3.6.3.6, 3.6.3.7, 3.6.3.8, 3.6.3.9, 3.6.4.1, 3.6.4.10, 3.6.4.11, 3.6.4.12, 3.6.4.13, 3.6.4.2, 3.6.4.3, 3.6.4.4, 3.6.4.5, 3.6.4.6, 3.6.4.7, 3.6.4.8, 3.6.4.9
   ATP + H2O => ADP + H+ + Phosphate  (cytosol)
   Genes: gene1461 or gene607 or gene651
2. ATP maintenance requirement (ATPM), EC 3.6.1.15, 3.6.1.3, 3.6.1.5
   ATP + H2O => ADP + H+ + Phosphate  (cytosol)

Ubiquinone and other terpenoid-quinone biosynthesis
1. R05611 (OPP)
   All-trans-Heptaprenyl diphosphate + Isopentenyl diphosphate => All-trans-Octaprenyl diphosphate + Diphosphate  (cytosol)
2. 2 succinyl 6 hydroxy 2 4 cyclohexadiene 1 carboxylate synthase (2S6HCCi), EC 2.2.1.9, 2.5.1.64, 4.1.1.71, 4.1.3.-, 4.2.99.20
   2-Oxoglutarate + H+ + Isochorismate <=> 2-Succinyl-6-hydroxy-2,4-cyclohexadiene-1-carboxylate + CO2 + Pyruvate  (cytosol)

D-Arginine and D-ornithine metabolism
1. ORNR
   Ornithine => D-Ornithine  (cytosol)
   Genes: gene421

Vitamin B6 metabolism
1. P52O
   2-Oxoglutarate + Pyridoxamine 5'-phosphate => D-Glutamate + Pyridoxal 5'-phosphate  (cytosol)

Glycolysis
1. PDH2
   CoA + FMN C17H19N4O9P + H+ + Pyruvate => Acetyl-CoA + CO2 + Reduced FMN  (cytosol)

Phenylalanine metabolism
1. Phenylacetyl-CoA oxygenase/reductase (PHACOAOR)
   Hydrogen + O2 + Phenylacetyl-CoA => 1,2-Dihydroxy-1,2-dihydrophenylacetyl-CoA  (cytosol)

CoA Biosynthesis
1. 4'-Phosphopantothenate:L-cysteine ligase (PPNCL3), EC 6.3.2.5
   D-4'-Phosphopantothenate + ATP + L-Cysteine => N-((R)-4-Phosphopantothenoyl)-L-cysteine + AMP + H+ + Diphosphate  (cytosol)
   Genes: gene1360

Purine metabolism (De novo)
1. Phosphoribosylamine---glycine ligase (PPRGL), EC 6.3.4.13
   ATP + Glycine + 5-Phospho-beta-D-ribosylamine <=> ADP + N1-(5-Phospho-D-ribosyl)glycinamide + H+ + Phosphate  (cytosol)
   Genes: gene1339

Aromatic Compounds Degradation, Phenylacetyl CoA Catabolom
1. Phenylpyruvate decarboxylase (PPYRDC), EC 4.1.1.-, 4.1.1.43
   H+ + Phenylpyruvate => CO2 + Phenylacetaldehyde  (cytosol)

Amino acid metabolism: Proline and Arginine metabolism
1. Prolyl 4-hydroxylase (PROAKGOX1), EC 1.14.11.2
   2-Oxoglutarate + O2 + L-Proline => Trans 4 Hydroxy L proline + CO2 + Succinate  (cytosol)

Translation
1. Pseudouridylate synthase (PSUDS)
   Alpha-D-Ribose 5-phosphate + Uracil => H2O + Pseudouridine 5 phosphate  (cytosol)
   Genes: gene878

Pyrimidine metabolism
1. RNTR3_2
   CTP + Reduced FMN => DCTP + FMN C17H19N4O9P + H2O  (cytosol)
   Genes: gene1014
2. RNTR4_2
   Reduced FMN + UTP => DUTP + FMN C17H19N4O9P + H2O  (cytosol)
   Genes: gene1014

PEP-dependent transporter
1. D-sorbitol transport via PEP:Pyr PTS (SBTpts)
   Phosphoenolpyruvate [cytosol] + D-Sorbitol [extracellular space] => Pyruvate [cytosol] + D-Sorbitol 6-phosphate [cytosol]
   Genes: gene2345

Glycine, serine and threonine metabolism
1. Serine racemase (SERR), EC 5.1.1.10, 5.1.1.18
   L-Serine <=> D-Serine  (cytosol)
   Genes: gene421

ROS Detoxification
1. Superoxide dismutase (SPODM), EC 1.15.1.1
   2 H+ + 2 Superoxide anion => Hydrogen peroxide + O2  (cytosol)
   Genes: gene645

Phosphate and sulfur
1. Sulfite reductase  NADPH2 (SULR_1), EC 1.8.1.2
   3 H2O + Hydrogen sulfide + 3 NADP+ <=> 5 H+ + 3 NADPH + Sulfite  (cytosol)

Tryptophan metabolism
1. Tryptophan transaminase (TRPTA), EC 2.6.1.27
   2-Oxoglutarate + L-Tryptophan <=> L-Glutamate + Indolepyruvate  (cytosol)
   Genes: gene945

Sulfur metabolism
1. Thiosulfate Reductase (TSULR3e), EC 2.8.1.3
   Oxidized glutathione + Hydrogen sulfide + Sulfite => 2 Reduced glutathione + Thiosulfate  (cytosol)

Aminosugar metabolism
1. UDP-N-acetyl-D-glucosamine 2-epimerase (Hydrolysis) (UAG2EMA), EC 3.2.1.183, 5.1.3.14, 5.1.3.7
   H2O + UDP-N-acetyl-D-glucosamine <=> N-Acetyl-D-mannosamine + H+ + UDP  (cytosol)
2. UDP-N-acetylglucosamine 4-epimerase (UAG4Ei), EC 5.1.3.2, 5.1.3.7
   UDP-N-acetyl-D-glucosamine <=> UDP-N-acetyl-D-galactosamine  (cytosol)

Amino sugar and nucleotide sugar metabolism
1. UAGHD
   H+ + NADH + UDP-N-acetyl-3-O-(1-carboxyvinyl)-D-glucosamine => NAD+ + UDP-N-acetylmuramate  (cytosol)
   Genes: gene662

Channel-type facilitator
1. Cation Diffusion Facilitator (Cdf) Tcdb:2.A.4.2.3 (r2465_1)
   Zinc [extracellular space] => Zinc [cytosol]
   Genes: gene1193 or gene7